Biosynthesis of 12-, 14- and 16-membered macrolides in Bacillus cereus BAG4X2 1
Subsystem of AGORA2 Bacillus cereus BAG4X2 1, a genome-scale metabolic model of Bacillus cereus BAG4X2 1, version 2.01. It holds 3 reactions and 2 genes.

- Avermectin B2b aglycone + S-Adenosyl-L-methionine ⇌ S-Adenosyl-L-homocysteine + Avermectin A2b aglycone + H+ in the cytosol. S-Adenosyl-L-methionine: Avermectin B2b aglycone methyltransferase, encoded by WP_000428841.1 or IEA_RS21265.
- Avermectin B1a aglycone + S-Adenosyl-L-methionine ⇌ S-Adenosyl-L-homocysteine + Avermectin A1a aglycone + H+ in the cytosol. S-Adenosyl-L-methionine: Avermectin B1a aglycone methyltransferase, encoded by WP_000428841.1 or IEA_RS21265.
- Avermectin B1b aglycone + S-Adenosyl-L-methionine ⇌ S-Adenosyl-L-homocysteine + Avermectin A1b aglycone + H+ in the cytosol. S-Adenosyl-L-methionine:  Avermectin B1b aglycone methyltransferase, encoded by IEA_RS21265 or WP_000428841.1.